Faecimonas_intestinavium_corn_gapFilled_adapted (ParkinsonLab/Chicken_microbiome): p-cymene degradation to p-cumate
Organism: an organism or community that the file does not name
5 reactions and 2 genes.

reaction | equation | compartment | EC | gene rule | PMID
rxn01032_c0: Benzaldehyde:NAD+ oxidoreductase | H2O + NAD + Benzaldehyde ⇌ 2 H+ + NADH + Benzoate | cytosol | 1.2.1.28 | k141_595_5765_7198 | -
rxn01918_c0: Gentisate aldehyde:NAD+ oxidoreductase | H2O + NAD + Gentisate aldehyde ⇌ 2 H+ + NADH + Gentisate | cytosol | 1.2.1.29 | k141_595_5777_7201 | -
rxn01943_c0: 4-Hydroxyphenylacetaldehyde:NAD+ oxidoreductase | H2O + NAD + 4-Hydroxyphenylacetaldehyde ⇌ 2 H+ + NADH + 4-Hydroxyphenylacetate | cytosol | 1.2.1.53 | k141_595_5777_7201 | -
rxn02364_c0: 3,4-Dihydroxyphenylacetaldehyde:NAD+ oxidoreductase | H2O + NAD + Protocatechuatealdehyde ⇌ 2 H+ + NADH + Homoprotocatechuate | cytosol | 1.2.1.5 | k141_595_5777_7201 | -
rxn03550_c0: p-cumic aldehyde:NAD+ oxidoreductase | H2O + NAD + Cuminaldehyde ⇌ 2 H+ + NADH + p-Cumate | cytosol | 1.2.1.29 | k141_595_5777_7201 | -